Valine, leucine and isoleucine degradation in Lactiplantibacillus plantarum
Subsystem of Lactobacillus plantarum strain Nizo2802 (Tjmoutinho/Lactobacillus), a genome-scale metabolic model of Lactiplantibacillus plantarum. It holds 3 reactions and 1 gene.
The model file names no subsystems; reactions are grouped by the subsystem or pathway that their identifiers have in BiGG, VMH, KEGG or MetaCyc, so a group may be only a fragment of its pathway.

reaction | equation | compartment | EC | gene rule | PMID
L-Isoleucine:2-oxoglutarate aminotransferase | 2-Oxoglutarate + L-Isoleucine ⇌ L-Glutamate + 3MOP | cytosol | 2.6.1.42 | 1590_._214_._peg_._2468 | -
L-Valine:2-oxoglutarate aminotransferase | 2-Oxoglutarate + L-Valine ⇌ L-Glutamate + 3-Methyl-2-oxobutanoate | cytosol | 2.6.1.42, 2.6.1.6 | 1590_._214_._peg_._2468 | -
L-Leucine:2-oxoglutarate aminotransferase | 2-Oxoglutarate + L-Leucine ⇌ L-Glutamate + 4MOP | cytosol | 2.6.1.42, 2.6.1.6, 2.6.1.67 | 1590_._214_._peg_._2468 | -